One subsystem of AGORA2 Escherichia coli AA86, a genome-scale metabolic model of Escherichia coli AA86, version 2.01: 3 reactions and 2 genes.

reaction | equation | compartment | EC | gene rule | PMID
3-oxoadipyl-CoA thiolase | CoA + 3-Oxoadipyl-CoA => Acetyl-CoA + Succinyl-CoA | cytosol | 2.3.1.174 | - | -
1,2-dihydrodihydroxybenzoate dehydrogenase | cis-1,2-dihydroxycyclohexa-3,5-diene-1-carboxylate + NAD+ => Catechol + CO2 + H+ + NADH | cytosol | 1.3.1.25 | WP_000347655.1 | -
benzoylformate carboxy-lyase | Benzoylformate + H+ <=> Benzaldehyde + CO2 | cytosol | - | ECAA86_RS12875 | -

Subsystem: Benzoate degradation